# Cardiolipin Biosynthesis CL(20:2(11Z,14Z)/22:5(7Z,10Z,13Z,16Z,19Z)/22:5(4Z,7Z,10Z,13Z,16Z)/16:0) (SMP0341612)

Organism: Mus musculus
Category: Metabolite Pathway / Metabolic

## Description
Cardiolipin (CL) is an important component of the inner mitochondrial membrane where it constitutes about 20% of the total lipid composition. It is essential for the optimal function of numerous enzymes that are involved in mitochondrial energy metabolism (Wikipedia). Cardiolipin biosynthesis occurs mainly in the mitochondria, but there also exists an alternative synthesis route for CDP-diacylglycerol that takes place in the endoplasmic reticulum. This second route may supplement this pathway. All membrane-localized enzymes are coloured dark green in the image. First, dihydroxyacetone phosphate (or glycerone phosphate) from glycolysis is used by the cytosolic enzyme glycerol-3-phosphate dehydrogenase [NAD(+)] to synthesize sn-glycerol 3-phosphate. Second, the mitochondrial outer membrane enzyme glycerol-3-phosphate acyltransferase esterifies an acyl-group to the sn-1 position of sn-glycerol 3-phosphate to form 1-acyl-sn-glycerol 3-phosphate (lysophosphatidic acid or LPA). Third, the enzyme 1-acyl-sn-glycerol-3-phosphate acyltransferase converts LPA into phosphatidic acid (PA or 1,2-diacyl-sn-glycerol 3-phosphate) by esterifying an acyl-group to the sn-2 position of the glycerol backbone. PA is then transferred to the inner mitochondrial membrane to continue cardiolipin synthesis. Fourth, magnesium-dependent phosphatidate cytidylyltransferase catalyzes the conversion of PA into CDP-diacylglycerol. Fifth, CDP-diacylglycerol--glycerol-3-phosphate 3-phosphatidyltransferase synthesizes phosphatidylglycerophosphate (PGP). Sixth, phosphatidylglycerophosphatase and protein-tyrosine phosphatase dephosphorylates PGP to form phosphatidylglycerol (PG). Last, cardiolipin synthase catalyzes the synthesis of cardiolipin by transferring a phosphatidyl group from a second CDP-diacylglycerol to PG. It requires a divalent metal cation cofactor.

## References
PMID 3027100, PMID 3755721, PMID 3015943, PMID 1721057, PMID 16682971, PMID 16141072